A KEGG organism pathway
Organism: Leptospira interrogans serovar Lai IPAV (Prokaryotes > Bacteria > Spirochaetota > Leptospira)
Projected from a reference pathway through KEGG orthologs, so not all of it need apply to this organism.

[Genes]
  LIF_A0778: TolC-like outer membrane efflux protein [K12340]
  LIF_A0891: cytoplasmic membrane protein [K12340]
  LIF_A2993: TolC-like outer membrane protein [K12340]
  LIF_A3136: TolC family protein [K12340]
  gspD (LIF_A1941): type II secretory pathway component protein [K02453]
  gspC (LIF_A1942): type II secretory pathway component protein [K02452]

The pathway described above: Bacterial secretion system - Leptospira interrogans serovar Lai IPAV
KEGG pathway lie03070
Class: Environmental Information Processing > Membrane transport
